AGORA2 Bacillus cereus MC67: Terpenoid backbone biosynthesis
Organism: Bacillus cereus MC67
18 reactions and 17 genes.

1. 1-deoxy-D-xylulose 5-phosphate synthase, EC 4.1.3.37
   Glyceraldehyde 3-phosphate + proton + Pyruvate → Carbon dioxide + 1-deoxy-D-xylulose 5-phosphate  (cytosol)
   Genes: 1053219.3.3519.peg
   MetaNetX MNXR55306

2. 1-deoxy-D-xylulose reductoisomerase, reversible, EC 1.1.1.267
   1-deoxy-D-xylulose 5-phosphate + proton + Nicotinamide adenine dinucleotide phosphate - reduced ⇌ 2-C-methyl-D-erythritol 4-phosphate + Nicotinamide adenine dinucleotide phosphate  (cytosol)
   Genes: II3_RS19145 or WP_002014547.1
   MetaNetX MNXR1818

3. 2-C-methyl-D-erythritol 4-phosphate cytidylyltransferase, EC 2.7.7.60
   2-C-methyl-D-erythritol 4-phosphate + CTP + proton → 4-(cytidine 5-diphospho)-2-C-methyl-D-erythritol + Diphosphate  (cytosol)
   Genes: WP_002159615.1 or II3_RS10585
   MetaNetX MNXR69431

4. 4-(cytidine 5-diphospho)-2-C-methyl-D-erythritol kinase, EC 2.7.1.148
   4-(cytidine 5-diphospho)-2-C-methyl-D-erythritol + ATP → 2-phospho-4-(cytidine 5-diphospho)-2-C-methyl-D-erythritol + ADP + proton  (cytosol)
   Genes: II3_RS10805
   MetaNetX MNXR1102

5. 2-C-methyl-D-erythritol 2,4-cyclodiphosphate synthase, EC 4.6.1.12
   2-phospho-4-(cytidine 5-diphospho)-2-C-methyl-D-erythritol → 2-C-methyl-D-erythritol 2,4-cyclodiphosphate + CMP  (cytosol)
   Genes: II3_RS10580 or WP_002159614.1
   MetaNetX MNXR3474

6. 2C-methyl-D-erythritol 2,4 cyclodiphosphate dehydratase, EC 1.17.7.1
   2-C-methyl-D-erythritol 2,4-cyclodiphosphate + Nicotinamide adenine dinucleotide - reduced → 1-hydroxy-2-methyl-2-(E)-butenyl 4-diphosphate + Water + Nicotinamide adenine dinucleotide  (cytosol)
   Genes: II3_RS16780
   MetaNetX MNXR55700

7. 1-hydroxy-2-methyl-2-(E)-butenyl 4-diphosphate reductase (dmpp), EC 1.17.1.2
   1-hydroxy-2-methyl-2-(E)-butenyl 4-diphosphate + proton + Nicotinamide adenine dinucleotide - reduced → Dimethylallyl diphosphate + Water + Nicotinamide adenine dinucleotide  (cytosol)
   Genes: II3_RS16735 or WP_002111876.1
   MetaNetX MNXR68731

8. 4-hydroxy-3-methylbut-2-enyl diphosphate reductase (NADP), reversible, EC 1.17.1.2
   1-hydroxy-2-methyl-2-(E)-butenyl 4-diphosphate + proton + Nicotinamide adenine dinucleotide phosphate - reduced ⇌ Dimethylallyl diphosphate + Water + Nicotinamide adenine dinucleotide phosphate  (cytosol)
   Genes: II3_RS16735 or WP_002111876.1
   MetaNetX MNXR71767

9. dimethylallyl-diphosphate:leachianone-G 2-dimethylallyltransferase
   Dimethylallyl diphosphate + Leachianone G ⇌ Diphosphate + Sophoraflavanone G  (cytosol)
   Genes: II3_RS19740

10. dimethylallyl-diphosphate:naringenin 8-dimethylallyltransferase
   Dimethylallyl diphosphate + Naringenin ⇌ Flavaprenin + Diphosphate  (cytosol)
   Genes: II3_RS13885

11. 1-hydroxy-2-methyl-2-(E)-butenyl 4-diphosphate reductase (ipdp), EC 1.17.1.2
   1-hydroxy-2-methyl-2-(E)-butenyl 4-diphosphate + proton + Nicotinamide adenine dinucleotide - reduced → Water + Isopentenyl diphosphate + Nicotinamide adenine dinucleotide  (cytosol)
   Genes: II3_RS16735 or WP_002111876.1
   MetaNetX MNXR55660

12. geranylgeranyltranstransferase, EC 2.5.1.81
   2-trans,6-trans,10-trans-geranylgeranyl diphosphate(3-) + Isopentenyl diphosphate → all-trans-Pentaprenyl diphosphate + Diphosphate  (cytosol)
   Genes: (WP_002011823.1 or II3_RS03970) or II3_RS03980
   MetaNetX MNXR71442

13. trans-pentaprenyltranstransferase, EC 2.5.1.90
   Isopentenyl diphosphate + all-trans-Pentaprenyl diphosphate → all-trans-Hexaprenyl diphosphate + Diphosphate  (cytosol)
   Genes: (II3_RS03970 or WP_002011823.1) or II3_RS03980
   MetaNetX MNXR74519

14. trans-hexaprenyltranstransferase, EC 2.5.1.30
   all-trans-Hexaprenyl diphosphate + Isopentenyl diphosphate → all-trans-Heptaprenyl diphosphate + Diphosphate  (cytosol)
   Genes: II3_RS03980 and (WP_002011823.1 or II3_RS03970)
   MetaNetX MNXR69238

15. all-trans-Heptaprenyltransferase, EC 2.5.1.90
   all-trans-Heptaprenyl diphosphate + Isopentenyl diphosphate → all-trans-Octaprenyl diphosphate + Diphosphate  (cytosol)
   MetaNetX MNXR74518

16. prenyl transferase, EC 2.5.1.30
   Farnesyl diphosphate + 4 Isopentenyl diphosphate → all-trans-Heptaprenyl diphosphate + 4 Diphosphate  (cytosol)

17. isopentenyl-diphosphateNAD(P)+ oxidoreductase, EC 1.17.1.2
   1-hydroxy-2-methyl-2-(E)-butenyl 4-diphosphate + proton + Nicotinamide adenine dinucleotide phosphate - reduced → Water + Isopentenyl diphosphate + Nicotinamide adenine dinucleotide phosphate  (cytosol)
   Genes: II3_RS16735 or WP_002111876.1
   MetaNetX MNXR57060

18. S-prenyl-L-cysteine:oxygen oxidoreductase
   Water + O2 + Prenyl-L-cysteine → L-cysteine + Hydrogen peroxide + Prenal  (cytosol)
   Genes: WP_002158368.1

Genes: II3_RS10805, II3_RS16735, WP_002111876.1, II3_RS19145, WP_002014547.1, 1053219.3.3519.peg, WP_002011823.1, II3_RS03970, II3_RS03980, II3_RS19740, II3_RS16780, II3_RS10580, WP_002159614.1, WP_002159615.1, II3_RS10585, II3_RS13885, WP_002158368.1